iHQW-TK_v2 (1) (AlCenme1/SM-GSMM-H.walsbyi): Nucleotides
Organism: an organism or community that the file does not name
5 reactions and 4 genes.
The model file names no subsystems; reactions are grouped by the subsystem or pathway that their identifiers have in BiGG, VMH, KEGG or MetaCyc, so a group may be only a fragment of its pathway.

1. Adenylate kinase (d form), EC 2.7.1.1
   DAMP + DATP <-> 2 DADP  (cytosol)
   Genes: adk1

2. ADPglucose diphosphatase, EC 3.6.1.13
   ADPglucose + H2O -> AMP + D-Glucose 1-phosphate + 2 H+  (cytosol)

3. Adenylate kinase, EC 2.7.1.1
   CMP + CTP <-> 2 CDP  (cytosol)

4. Nucleoside-diphosphate kinase (ATP dIDP), EC 2.7.4.6, 2.7.1.1
   ATP + DIDP; 2'-deoxyinosine-5'-diphosphate(3-) <-> ADP + DITP(4-)  (cytosol)
   Genes: ndk

5. Sulfate adenylyltransferase, EC 2.7.7.4, 2.1.1.1
   ATP + H+ + Sulfate -> Adenosine 5'-phosphosulfate + Diphosphate  (cytosol)
   Genes: tef1a or (tef1a and unknown_gene)

Genes: adk1, ndk, tef1a, unknown_gene